Heavy Metal Tolerance in an organism or community that the file does not name
Subsystem of SRR9274694.asm1 (Gibbons-Lab/2021_microbiome_course_data), a genome-scale metabolic model of an organism or community that the file does not name. It holds 4 reactions and 3 genes.
The model file names no subsystems; reactions are grouped by the subsystem or pathway that their identifiers have in BiGG, VMH, KEGG or MetaCyc, so a group may be only a fragment of its pathway.

- Cadmium [cytosol] + H+ [periplasm] -> Cadmium [extracellular space] + H+ [cytosol]. Cadmium  Cd2  transport out via proton antiport  cytosolexternal, encoded by k141_1444_164 and k141_2640_47 and k141_2640_48.
- Cadmium [periplasm] + H+ [periplasm] -> Cadmium [extracellular space] + H+ [cytosol]. Cadmium  Cd2  transport out via proton antiport  periplasmexternal, encoded by k141_1444_164 and k141_2640_47 and k141_2640_48.
- H+ [periplasm] + Zinc [cytosol] -> H+ [cytosol] + Zinc [extracellular space]. Zinc  Zn2  transport out via proton antiport  cytosolexternal, encoded by k141_1444_164 and k141_2640_47 and k141_2640_48.
- H+ [periplasm] + Zinc [periplasm] -> H+ [cytosol] + Zinc [extracellular space]. Zinc  Zn2  transport out via proton antiport  periplasmexternal, encoded by k141_1444_164 and k141_2640_47 and k141_2640_48.